Cardiolipin Biosynthesis CL(8:0/12:0/14:0/i-17:0) (SMP0227068)

Organism: Homo sapiens
Category: Metabolite Pathway / Metabolic

Summary:
Cardiolipin (CL) is an important component of the inner mitochondrial membrane where it constitutes about 20% of the total lipid composition. It is essential for the optimal function of numerous enzymes that are involved in mitochondrial energy metabolism (Wikipedia). Cardiolipin biosynthesis occurs mainly in the mitochondria, but there also exists an alternative synthesis route for CDP-diacylglycerol that takes place in the endoplasmic reticulum. This second route may supplement this pathway. All membrane-localized enzymes are coloured dark green in the image. First, dihydroxyacetone phosphate (or glycerone phosphate) from glycolysis is used by the cytosolic enzyme glycerol-3-phosphate dehydrogenase [NAD(+)] to synthesize sn-glycerol 3-phosphate. Second, the mitochondrial outer membrane enzyme glycerol-3-phosphate acyltransferase esterifies an acyl-group to the sn-1 position of sn-glycerol 3-phosphate to form 1-acyl-sn-glycerol 3-phosphate (lysophosphatidic acid or LPA). Third, the enzyme 1-acyl-sn-glycerol-3-phosphate acyltransferase converts LPA into phosphatidic acid (PA or 1,2-diacyl-sn-glycerol 3-phosphate) by esterifying an acyl-group to the sn-2 position of the glycerol backbone. PA is then transferred to the inner mitochondrial membrane to continue cardiolipin synthesis. Fourth, magnesium-dependent phosphatidate cytidylyltransferase catalyzes the conversion of PA into CDP-diacylglycerol. Fifth, CDP-diacylglycerol--glycerol-3-phosphate 3-phosphatidyltransferase synthesizes phosphatidylglycerophosphate (PGP). Sixth, phosphatidylglycerophosphatase and protein-tyrosine phosphatase dephosphorylates PGP to form phosphatidylglycerol (PG). Last, cardiolipin synthase catalyzes the synthesis of cardiolipin by transferring a phosphatidyl group from a second CDP-diacylglycerol to PG. It requires a divalent metal cation cofactor.

Reactions among these elements:
1. Dihydroxyacetone phosphate + NADH => Glycerol 3-phosphate + NAD; catalysed by Glycerol-3-phosphate dehydrogenase [NAD(+)], cytoplasmic (GPD1)
2. Octanoyl-CoA + Glycerol 3-phosphate => Coenzyme A + LysoPA(8:0/0:0); catalysed by Glycerol-3-phosphate acyltransferase (GPAM)
3. LysoPA(8:0/0:0) + Lauroyl-CoA => Coenzyme A + PA(8:0/12:0); catalysed by 1-Acyl-sn-glycerol-3-phosphate acyltransferase epsilon

Proteins:
Glycerol-3-phosphate dehydrogenase [NAD(+)], cytoplasmic (GPD1, P21695); 1-Acyl-sn-glycerol-3-phosphate acyltransferase epsilon (AGPAT5, Q9NUQ2); Phosphatidate cytidylyltransferase 2 (CDS2, O95674); CDP-diacylglycerol--glycerol-3-phosphate 3-phosphatidyltransferase, mitochondrial (PGS1, Q32NB8); Phosphatidylglycerophosphatase and protein-tyrosine phosphatase 1 (PTPMT1, Q8WUK0); Cardiolipin synthase (CRLS1, Q9UJA2); Glycerol-3-phosphate acyltransferase

Genes in the diagram:
GPAM

Metabolites:
Coenzyme A; Cytidine monophosphate; Cytidine triphosphate; Dihydroxyacetone phosphate; Glycerol 3-phosphate; Hydrogen Ion; Lauroyl-CoA; LysoPA(8:0/0:0); NAD; NADH; Octanoyl-CoA; PA(8:0/12:0); PG(16:0/16:0); Phosphate; Pyrophosphate; Water

References:
PMID 16678169, PMID 21173190, PMID 22409430, PMID 18238778, PMID 24549054, PMID 7772607, PMID 14702039, PMID 17974005